A KEGG organism pathway
Organism: Beijerinckiaceae bacterium RH AL1 (Prokaryotes > Bacteria > Alphaproteobacteria > unclassified Beijerinckiaceae)
Genes are placed on KEGG's reference pathway by orthology. The organism may not use every step.

[Reaction sequence 1]
1) Pyruvate => (S)-2-Acetolactate. (S)-2-Acetolactate + CO2 <=> 2 Pyruvate (R00226, EC 2.2.1.6). Catalysed by acetolactate synthase I/II/III large subunit: RHAL1_00821, RHAL1_01954, ilvI (RHAL1_02152), RHAL1_03104; acetolactate synthase I/III small subunit: ilvH (RHAL1_02153).
2) (S)-2-Acetolactate <=> 3-Hydroxy-3-methyl-2-oxobutanoic acid (R05071, EC 1.1.1.86). Catalysed by ketol-acid reductoisomerase: ilvC (RHAL1_02155).
3) 3-Hydroxy-3-methyl-2-oxobutanoic acid => (R)-2,3-Dihydroxy-3-methylbutanoate. (R)-2,3-Dihydroxy-3-methylbutanoate + NADP+ <=> 3-Hydroxy-3-methyl-2-oxobutanoic acid + NADPH + H+ (R04440, EC 1.1.1.86). Catalysed by ketol-acid reductoisomerase: ilvC.
- Alternative to steps 2-3: (S)-2-Acetolactate => (R)-2,3-Dihydroxy-3-methylbutanoate. (R)-2,3-Dihydroxy-3-methylbutanoate + NADP+ <=> (S)-2-Acetolactate + NADPH + H+ (R04439, EC 1.1.1.86). Catalysed by ketol-acid reductoisomerase: ilvC.
4) (R)-2,3-Dihydroxy-3-methylbutanoate => 3-Methyl-2-oxobutanoic acid. (R)-2,3-Dihydroxy-3-methylbutanoate <=> 3-Methyl-2-oxobutanoic acid + H2O (R04441, EC 4.2.1.9). Catalysed by dihydroxy-acid dehydratase: ilvD_2 (RHAL1_01702), ilvD_3 (RHAL1_03044).
5) 3-Methyl-2-oxobutanoic acid <=> L-Valine. L-Valine + 2-Oxoglutarate <=> 3-Methyl-2-oxobutanoic acid + L-Glutamate (R01214, EC 2.6.1.42). Catalysed by branched-chain amino acid aminotransferase: RHAL1_00979, RHAL1_03106, ilvE (RHAL1_03517).
6) New starting compound: 2-Oxobutanoate => (S)-2-Aceto-2-hydroxybutanoate. Pyruvate + 2-Oxobutanoate <=> (S)-2-Aceto-2-hydroxybutanoate + CO2 (R08648, EC 2.2.1.6). Catalysed by acetolactate synthase I/II/III large subunit: RHAL1_00821, RHAL1_01954, ilvI, RHAL1_03104; acetolactate synthase I/III small subunit: ilvH.
7) (S)-2-Aceto-2-hydroxybutanoate <=> (R)-3-Hydroxy-3-methyl-2-oxopentanoate (R05069, EC 1.1.1.86). Catalysed by ketol-acid reductoisomerase: ilvC.
8) (R)-3-Hydroxy-3-methyl-2-oxopentanoate => (R)-2,3-Dihydroxy-3-methylpentanoate. (R)-2,3-Dihydroxy-3-methylpentanoate + NADP+ <=> (R)-3-Hydroxy-3-methyl-2-oxopentanoate + NADPH + H+ (R05068, EC 1.1.1.86). Catalysed by ketol-acid reductoisomerase: ilvC.
9) (R)-2,3-Dihydroxy-3-methylpentanoate => (S)-3-Methyl-2-oxopentanoic acid. (R)-2,3-Dihydroxy-3-methylpentanoate <=> (S)-3-Methyl-2-oxopentanoic acid + H2O (R05070, EC 4.2.1.9). Catalysed by dihydroxy-acid dehydratase: ilvD_2, ilvD_3.
10) (S)-3-Methyl-2-oxopentanoic acid <=> L-Isoleucine. L-Isoleucine + 2-Oxoglutarate <=> (S)-3-Methyl-2-oxopentanoic acid + L-Glutamate (R02199, EC 2.6.1.42). Catalysed by branched-chain amino acid aminotransferase: RHAL1_00979, RHAL1_03106, ilvE.

[Reaction sequence 2]
1) 5-Phospho-alpha-D-ribose 1-diphosphate => 1-(5-Phospho-D-ribosyl)-ATP. 1-(5-Phospho-D-ribosyl)-ATP + Diphosphate <=> ATP + 5-Phospho-alpha-D-ribose 1-diphosphate (R01071, EC 2.4.2.17). Catalysed by ATP phosphoribosyltransferase: hisG (RHAL1_03250); ATP phosphoribosyltransferase regulatory subunit: hisZ (RHAL1_03251).
2) 1-(5-Phospho-D-ribosyl)-ATP => Phosphoribosyl-AMP. 1-(5-Phospho-D-ribosyl)-ATP + H2O <=> Phosphoribosyl-AMP + Diphosphate (R04035, EC 3.6.1.31). Catalysed by phosphoribosyl-ATP pyrophosphohydrolase: hisE (RHAL1_03492).
3) Phosphoribosyl-AMP => 5-(5-Phospho-D-ribosylaminoformimino)-1-(5-phosphoribosyl)-imidazole-4-carboxamide. Phosphoribosyl-AMP + H2O <=> 5-(5-Phospho-D-ribosylaminoformimino)-1-(5-phosphoribosyl)-imidazole-4-carboxamide (R04037, EC 3.5.4.19). Catalysed by phosphoribosyl-AMP cyclohydrolase: hisI (RHAL1_01460).
4) 5-(5-Phospho-D-ribosylaminoformimino)-1-(5-phosphoribosyl)-imidazole-4-carboxamide <=> N-(5'-Phospho-D-1'-ribulosylformimino)-5-amino-1-(5''-phospho-D-ribosyl)-4-imidazolecarboxamide (R04640, EC 5.3.1.16). Catalysed by phosphoribosylformimino-5-aminoimidazole carboxamide ribotide isomerase: hisA (RHAL1_02249).
5) N-(5'-Phospho-D-1'-ribulosylformimino)-5-amino-1-(5''-phospho-D-ribosyl)-4-imidazolecarboxamide => D-erythro-1-(Imidazol-4-yl)glycerol 3-phosphate. N-(5'-Phospho-D-1'-ribulosylformimino)-5-amino-1-(5''-phospho-D-ribosyl)-4-imidazolecarboxamide + L-Glutamine <=> D-erythro-1-(Imidazol-4-yl)glycerol 3-phosphate + 1-(5'-Phosphoribosyl)-5-amino-4-imidazolecarboxamide + L-Glutamate (R04558, EC 4.3.2.10). Catalysed by imidazole glycerol-phosphate synthase subunit HisF: hisF (RHAL1_04011); imidazole glycerol-phosphate synthase subunit HisH: hisH (RHAL1_02250).
6) D-erythro-1-(Imidazol-4-yl)glycerol 3-phosphate => 3-(Imidazol-4-yl)-2-oxopropyl phosphate. D-erythro-1-(Imidazol-4-yl)glycerol 3-phosphate <=> 3-(Imidazol-4-yl)-2-oxopropyl phosphate + H2O (R03457, EC 4.2.1.19). Catalysed by imidazoleglycerol-phosphate dehydratase: hisB (RHAL1_02252).
7) 3-(Imidazol-4-yl)-2-oxopropyl phosphate => L-Histidinol phosphate. L-Histidinol phosphate + 2-Oxoglutarate <=> 3-(Imidazol-4-yl)-2-oxopropyl phosphate + L-Glutamate (R03243, EC 2.6.1.9). Catalysed by histidinol-phosphate aminotransferase: hisC (RHAL1_00441).
8) L-Histidinol phosphate => L-Histidinol. L-Histidinol phosphate + H2O <=> L-Histidinol + Orthophosphate (R03013, EC 3.1.3.15). Catalysed by histidinol-phosphatase: RHAL1_02554.
9) L-Histidinol => L-Histidinal. L-Histidinol + NAD+ <=> L-Histidinal + NADH + H+ (R03012, EC 1.1.1.23). Catalysed by histidinol dehydrogenase: hisD (RHAL1_03067).
10) L-Histidinal => L-Histidine. L-Histidinal + H2O + NAD+ <=> L-Histidine + NADH + H+ (R01163, EC 1.1.1.23). Catalysed by histidinol dehydrogenase: hisD.

[Reaction sequence 3]
1) Phosphoenolpyruvate + D-Erythrose 4-phosphate => 2-Dehydro-3-deoxy-D-arabino-heptonate 7-phosphate. Phosphoenolpyruvate + D-Erythrose 4-phosphate + H2O <=> 2-Dehydro-3-deoxy-D-arabino-heptonate 7-phosphate + Orthophosphate (R01826, EC 2.5.1.54). Catalysed by 3-deoxy-7-phosphoheptulonate synthase: aroH (RHAL1_01472).
2) 2-Dehydro-3-deoxy-D-arabino-heptonate 7-phosphate => 3-Dehydroquinate. 2-Dehydro-3-deoxy-D-arabino-heptonate 7-phosphate <=> 3-Dehydroquinate + Orthophosphate (R03083, EC 4.2.3.4). Catalysed by 3-dehydroquinate synthase: RHAL1_00820; shikimate kinase / 3-dehydroquinate synthase: aroB (RHAL1_03041).
3) 3-Dehydroquinate => 3-Dehydroshikimate. 3-Dehydroquinate <=> 3-Dehydroshikimate + H2O (R03084, EC 4.2.1.10). Catalysed by 3-dehydroquinate dehydratase II: aroQ (RHAL1_02002).
4) 3-Dehydroshikimate => Shikimate. Shikimate + NADP+ <=> 3-Dehydroshikimate + NADPH + H+ (R02413, EC 1.1.1.25). Catalysed by shikimate dehydrogenase: aroE (RHAL1_04180).
5) Shikimate => Shikimate 3-phosphate. ATP + Shikimate <=> ADP + Shikimate 3-phosphate (R02412, EC 2.7.1.71). Catalysed by shikimate kinase / 3-dehydroquinate synthase: aroB.
6) Shikimate 3-phosphate => 5-O-(1-Carboxyvinyl)-3-phosphoshikimate. Phosphoenolpyruvate + Shikimate 3-phosphate <=> Orthophosphate + 5-O-(1-Carboxyvinyl)-3-phosphoshikimate (R03460, EC 2.5.1.19). Catalysed by 3-phosphoshikimate 1-carboxyvinyltransferase: aroA (RHAL1_00477).
7) 5-O-(1-Carboxyvinyl)-3-phosphoshikimate => Chorismate. 5-O-(1-Carboxyvinyl)-3-phosphoshikimate <=> Chorismate + Orthophosphate (R01714, EC 4.2.3.5). Catalysed by chorismate synthase: aroC (RHAL1_01624).

[Reaction sequence 4]
1) Chorismate => Anthranilate. Chorismate + Ammonia <=> Anthranilate + Pyruvate + H2O (R00985, EC 4.1.3.27). Catalysed by anthranilate synthase component I: trpE (RHAL1_01785); anthranilate synthase component II: pabA_2 (RHAL1_01981). Alternatively: Chorismate + L-Glutamine <=> Anthranilate + Pyruvate + L-Glutamate (R00986, EC 4.1.3.27). Catalysed by anthranilate synthase component I: trpE; anthranilate synthase component II: pabA_2.
2) Anthranilate => N-(5-Phospho-D-ribosyl)anthranilate. N-(5-Phospho-D-ribosyl)anthranilate + Diphosphate <=> Anthranilate + 5-Phospho-alpha-D-ribose 1-diphosphate (R01073, EC 2.4.2.18). Catalysed by anthranilate phosphoribosyltransferase: trpD (RHAL1_01982).
3) N-(5-Phospho-D-ribosyl)anthranilate <=> 1-(2-Carboxyphenylamino)-1-deoxy-D-ribulose 5-phosphate (R03509, EC 5.3.1.24). Catalysed by phosphoribosylanthranilate isomerase: trpF (RHAL1_04141).
4) 1-(2-Carboxyphenylamino)-1-deoxy-D-ribulose 5-phosphate => Indoleglycerol phosphate. 1-(2-Carboxyphenylamino)-1-deoxy-D-ribulose 5-phosphate <=> Indoleglycerol phosphate + CO2 + H2O (R03508, EC 4.1.1.48). Catalysed by indole-3-glycerol phosphate synthase: trpC (RHAL1_01983).
5) Indoleglycerol phosphate => L-Tryptophan. L-Serine + Indoleglycerol phosphate <=> L-Tryptophan + D-Glyceraldehyde 3-phosphate + H2O (R02722, EC 4.2.1.20). Catalysed by tryptophan synthase alpha chain: trpA (RHAL1_01250); tryptophan synthase beta chain: trpB (RHAL1_00730).

[Reaction sequence 5]
1) L-Glutamate => N-Acetyl-L-glutamate. Acetyl-CoA + L-Glutamate <=> CoA + N-Acetyl-L-glutamate (R00259, EC 2.3.1.1). Catalysed by glutamate N-acetyltransferase / amino-acid N-acetyltransferase: argJ (RHAL1_02712).
2) N-Acetyl-L-glutamate => N-Acetyl-L-glutamate 5-phosphate. ATP + N-Acetyl-L-glutamate <=> ADP + N-Acetyl-L-glutamate 5-phosphate (R02649, EC 2.7.2.8). Catalysed by acetylglutamate kinase: argB (RHAL1_00584).
3) N-Acetyl-L-glutamate 5-phosphate => N-Acetyl-L-glutamate 5-semialdehyde. N-Acetyl-L-glutamate 5-semialdehyde + Orthophosphate + NADP+ <=> N-Acetyl-L-glutamate 5-phosphate + NADPH + H+ (R03443, EC 1.2.1.38). Catalysed by N-acetyl-gamma-glutamyl-phosphate reductase: argC (RHAL1_01843).
4) N-Acetyl-L-glutamate 5-semialdehyde => N-Acetylornithine. N-Acetylornithine + 2-Oxoglutarate <=> N-Acetyl-L-glutamate 5-semialdehyde + L-Glutamate (R02283, EC 2.6.1.11). Catalysed by acetylornithine/N-succinyldiaminopimelate aminotransferase: argD (RHAL1_03463).
5) N-Acetylornithine => L-Ornithine. N-Acetylornithine + H2O <=> Acetate + L-Ornithine (R00669, EC 3.5.1.16). Catalysed by acetylornithine deacetylase: RHAL1_02543, RHAL1_03891. Alternatively: N-Acetylornithine + L-Glutamate <=> L-Ornithine + N-Acetyl-L-glutamate (R02282, EC 2.3.1.35). Catalysed by glutamate N-acetyltransferase / amino-acid N-acetyltransferase: argJ.

[Reaction sequence 6]
1) Glycerone phosphate <=> D-Glyceraldehyde 3-phosphate. D-Glyceraldehyde 3-phosphate <=> Glycerone phosphate (R01015, EC 5.3.1.1). Catalysed by triosephosphate isomerase (TIM): tpiA (RHAL1_01819).
2) D-Glyceraldehyde 3-phosphate <=> 3-Phospho-D-glyceroyl phosphate. D-Glyceraldehyde 3-phosphate + Orthophosphate + NAD+ <=> 3-Phospho-D-glyceroyl phosphate + NADH + H+ (R01061, EC 1.2.1.12). Catalysed by glyceraldehyde 3-phosphate dehydrogenase (phosphorylating): epd (RHAL1_00244).
3) 3-Phospho-D-glyceroyl phosphate <=> 3-Phospho-D-glycerate. ATP + 3-Phospho-D-glycerate <=> ADP + 3-Phospho-D-glyceroyl phosphate (R01512, EC 2.7.2.3). Catalysed by phosphoglycerate kinase: pgk (RHAL1_00243).
4) 3-Phospho-D-glycerate <=> 2-Phospho-D-glycerate. 2-Phospho-D-glycerate <=> 3-Phospho-D-glycerate (R01518, EC 5.4.2.11). Catalysed by 2,3-bisphosphoglycerate-dependent phosphoglycerate mutase: RHAL1_00902, gpmA (RHAL1_02837).
5) 2-Phospho-D-glycerate <=> Phosphoenolpyruvate. 2-Phospho-D-glycerate <=> Phosphoenolpyruvate + H2O (R00658, EC 4.2.1.11). Catalysed by enolase 1/2/3: eno (RHAL1_01833).
6) Phosphoenolpyruvate => Pyruvate. ATP + Pyruvate <=> ADP + Phosphoenolpyruvate (R00200, EC 2.7.1.40). Catalysed by pyruvate kinase: pyk (RHAL1_01390).

[Reaction sequence 7]
1) D-Fructose 6-phosphate + D-Glyceraldehyde 3-phosphate <=> D-Erythrose 4-phosphate + D-Xylulose 5-phosphate (R01067, EC 2.2.1.1). Catalysed by transketolase: tkt (RHAL1_03915).
2) D-Erythrose 4-phosphate + D-Fructose 6-phosphate <=> Sedoheptulose 7-phosphate + D-Glyceraldehyde 3-phosphate. Sedoheptulose 7-phosphate + D-Glyceraldehyde 3-phosphate <=> D-Erythrose 4-phosphate + D-Fructose 6-phosphate (R08575, EC 2.2.1.2). Catalysed by transaldolase: talB (RHAL1_04159).
3) Sedoheptulose 7-phosphate + D-Glyceraldehyde 3-phosphate <=> D-Ribose 5-phosphate + D-Xylulose 5-phosphate (R01641, EC 2.2.1.1). Catalysed by transketolase: tkt.
4) D-Xylulose 5-phosphate <=> D-Ribulose 5-phosphate. D-Ribulose 5-phosphate <=> D-Xylulose 5-phosphate (R01529, EC 5.1.3.1). Catalysed by ribulose-phosphate 3-epimerase: rpe (RHAL1_02645).
5) D-Ribulose 5-phosphate <=> D-Ribose 5-phosphate. D-Ribose 5-phosphate <=> D-Ribulose 5-phosphate (R01056, EC 5.3.1.6). Catalysed by ribose 5-phosphate isomerase A: rpiA (RHAL1_01770).

[Reaction sequence 8]
1) 3-Phospho-D-glycerate <=> 3-Phosphonooxypyruvate. 3-Phospho-D-glycerate + NAD+ <=> 3-Phosphonooxypyruvate + NADH + H+ (R01513, EC 1.1.1.95). Catalysed by D-3-phosphoglycerate dehydrogenase / 2-oxoglutarate reductase: yoaD (RHAL1_00623), serA (RHAL1_00916).
2) 3-Phosphonooxypyruvate <=> O-Phospho-L-serine. O-Phospho-L-serine + 2-Oxoglutarate <=> 3-Phosphonooxypyruvate + L-Glutamate (R04173, EC 2.6.1.52). Catalysed by phosphoserine aminotransferase: serC (RHAL1_03502).
3) O-Phospho-L-serine => L-Serine. O-Phospho-L-serine + H2O <=> L-Serine + Orthophosphate (R00582, EC 3.1.3.3). Catalysed by phosphoserine phosphatase: serB (RHAL1_02762).

[Reaction sequence 9]
1) Oxaloacetate + Acetyl-CoA => Citrate. Citrate + CoA <=> Acetyl-CoA + H2O + Oxaloacetate (R00351, EC 2.3.3.1). Catalysed by citrate synthase: gltA (RHAL1_01993).
2) Citrate => Isocitrate. Citrate <=> cis-Aconitate + H2O (R01325, EC 4.2.1.3). Catalysed by aconitate hydratase A / 2-methylisocitrate dehydratase: acnA (RHAL1_03415). Then: Isocitrate <=> cis-Aconitate + H2O (R01900, EC 4.2.1.3). Catalysed by aconitate hydratase A / 2-methylisocitrate dehydratase: acnA. Alternatively: Citrate <=> Isocitrate (R01324, EC 4.2.1.3). Catalysed by aconitate hydratase A / 2-methylisocitrate dehydratase: acnA.
3) Isocitrate => 2-Oxoglutarate. Isocitrate + NADP+ <=> Oxalosuccinate + NADPH + H+ (R01899, EC 1.1.1.42). Catalysed by isocitrate dehydrogenase: icd (RHAL1_00076). Then: Oxalosuccinate <=> 2-Oxoglutarate + CO2 (R00268, EC 1.1.1.42). Catalysed by isocitrate dehydrogenase: icd. Alternatively: Isocitrate + NADP+ <=> 2-Oxoglutarate + CO2 + NADPH + H+ (R00267, EC 1.1.1.42). Catalysed by isocitrate dehydrogenase: icd.

[Reaction sequence 10]
1) L-Glutamate => L-Glutamyl 5-phosphate. ATP + L-Glutamate <=> ADP + L-Glutamyl 5-phosphate (R00239, EC 2.7.2.11). Catalysed by glutamate 5-kinase: proB (RHAL1_00045).
2) L-Glutamyl 5-phosphate => L-Glutamate 5-semialdehyde. L-Glutamate 5-semialdehyde + Orthophosphate + NADP+ <=> L-Glutamyl 5-phosphate + NADPH + H+ (R03313, EC 1.2.1.41). Catalysed by glutamate-5-semialdehyde dehydrogenase: proA (RHAL1_03554).
3) L-Glutamate 5-semialdehyde => (S)-1-Pyrroline-5-carboxylate. L-Glutamate 5-semialdehyde <=> (S)-1-Pyrroline-5-carboxylate + H2O (R03314). Non-enzymatic.
4) (S)-1-Pyrroline-5-carboxylate => L-Proline. L-Proline + NADP+ <=> (S)-1-Pyrroline-5-carboxylate + NADPH + H+ (R01251, EC 1.5.1.2). Catalysed by pyrroline-5-carboxylate reductase: proC (RHAL1_00543).

[Reaction sequence 11]
1) Carbamoyl phosphate + L-Ornithine => L-Citrulline. Carbamoyl phosphate + L-Ornithine <=> Orthophosphate + L-Citrulline (R01398, EC 2.1.3.3). Catalysed by ornithine carbamoyltransferase: argF (RHAL1_03462).
2) L-Citrulline + L-Aspartate => N-(L-Arginino)succinate. ATP + L-Citrulline + L-Aspartate <=> AMP + Diphosphate + N-(L-Arginino)succinate (R01954, EC 6.3.4.5). Catalysed by argininosuccinate synthase: argG (RHAL1_03277).
3) N-(L-Arginino)succinate => L-Arginine + Fumarate. N-(L-Arginino)succinate <=> Fumarate + L-Arginine (R01086, EC 4.3.2.1). Catalysed by argininosuccinate lyase: argH (RHAL1_04121).

[Reaction sequence 12 (genes listed for only part of it)]
1) L-Aspartate => 4-Phospho-L-aspartate. ATP + L-Aspartate <=> ADP + 4-Phospho-L-aspartate (R00480, EC 2.7.2.4). Catalysed by aspartate kinase: lysC (RHAL1_03759).
2) 4-Phospho-L-aspartate => L-Aspartate 4-semialdehyde. L-Aspartate 4-semialdehyde + Orthophosphate + NADP+ <=> 4-Phospho-L-aspartate + NADPH + H+ (R02291, EC 1.2.1.11). Catalysed by aspartate-semialdehyde dehydrogenase: asd (RHAL1_00402).
3) L-Aspartate 4-semialdehyde => (2S,4S)-4-Hydroxy-2,3,4,5-tetrahydrodipicolinate. Reaction R10147. No gene is listed for this step.
4) (2S,4S)-4-Hydroxy-2,3,4,5-tetrahydrodipicolinate => 2,3,4,5-Tetrahydrodipicolinate. 2,3,4,5-Tetrahydrodipicolinate + NAD+ + H2O <=> (2S,4S)-4-Hydroxy-2,3,4,5-tetrahydrodipicolinate + NADH + H+ (R04198, EC 1.17.1.8). Catalysed by 4-hydroxy-tetrahydrodipicolinate reductase: dapB (RHAL1_02836). Alternatively: 2,3,4,5-Tetrahydrodipicolinate + NADP+ + H2O <=> (2S,4S)-4-Hydroxy-2,3,4,5-tetrahydrodipicolinate + NADPH + H+ (R04199, EC 1.17.1.8). Catalysed by 4-hydroxy-tetrahydrodipicolinate reductase: dapB.
5) 2,3,4,5-Tetrahydrodipicolinate => N-Succinyl-2-L-amino-6-oxoheptanedioate. Succinyl-CoA + 2,3,4,5-Tetrahydrodipicolinate + H2O <=> CoA + N-Succinyl-2-L-amino-6-oxoheptanedioate (R04365, EC 2.3.1.117). Catalysed by 2,3,4,5-tetrahydropyridine-2,6-dicarboxylate N-succinyltransferase: dapD (RHAL1_04171).
6) N-Succinyl-2-L-amino-6-oxoheptanedioate => N-Succinyl-LL-2,6-diaminoheptanedioate. N-Succinyl-LL-2,6-diaminoheptanedioate + 2-Oxoglutarate <=> N-Succinyl-2-L-amino-6-oxoheptanedioate + L-Glutamate (R04475, EC 2.6.1.17). Catalysed by acetylornithine/N-succinyldiaminopimelate aminotransferase: argD.
7) N-Succinyl-LL-2,6-diaminoheptanedioate => LL-2,6-Diaminoheptanedioate. N-Succinyl-LL-2,6-diaminoheptanedioate + H2O <=> Succinate + LL-2,6-Diaminoheptanedioate (R02734, EC 3.5.1.18). Catalysed by succinyl-diaminopimelate desuccinylase: dapE (RHAL1_04184).
8) LL-2,6-Diaminoheptanedioate <=> meso-2,6-Diaminoheptanedioate (R02735, EC 5.1.1.7). Catalysed by diaminopimelate epimerase: dapF (RHAL1_02695).
9) meso-2,6-Diaminoheptanedioate => L-Lysine. meso-2,6-Diaminoheptanedioate <=> L-Lysine + CO2 (R00451, EC 4.1.1.20). Catalysed by diaminopimelate decarboxylase: lysA (RHAL1_03584).

[Reaction sequence 13 (genes listed for only part of it)]
1) L-Aspartate => 4-Phospho-L-aspartate. Reaction R00480 (lysC), as in step 1 of reaction sequence 12.
2) 4-Phospho-L-aspartate => L-Aspartate 4-semialdehyde. Reaction R02291 (asd), as in step 2 of reaction sequence 12.
3) L-Aspartate 4-semialdehyde => L-Homoserine. L-Homoserine + NAD+ <=> L-Aspartate 4-semialdehyde + NADH + H+ (R01773, EC 1.1.1.3). Catalysed by homoserine dehydrogenase: hom (RHAL1_01844). Alternatively: L-Homoserine + NADP+ <=> L-Aspartate 4-semialdehyde + NADPH + H+ (R01775, EC 1.1.1.3). Catalysed by homoserine dehydrogenase: hom.
4) L-Homoserine => O-Succinyl-L-homoserine. Succinyl-CoA + L-Homoserine <=> CoA + O-Succinyl-L-homoserine (R01777, EC 2.3.1.46). Catalysed by homoserine O-acetyltransferase/O-succinyltransferase: metXA (RHAL1_00445), RHAL1_02519; homoserine O-succinyltransferase/O-acetyltransferase: metAS (RHAL1_03108).
5) O-Succinyl-L-homoserine => L-Cystathionine. Reaction R03260. No gene is listed for this step.
6) From the product of step 3: L-Homoserine => O-Phospho-L-homoserine. Reaction R01771. No gene is listed for this step.
7) O-Phospho-L-homoserine => L-Cystathionine. Reaction R13363. No gene is listed for this step.
8) L-Cystathionine => L-Homocysteine. L-Cystathionine + H2O <=> L-Homocysteine + Ammonia + Pyruvate (R01286, EC 4.4.1.13). Catalysed by cysteine-S-conjugate beta-lyase: metC (RHAL1_00784).
9) L-Homocysteine => L-Methionine. 5-Methyltetrahydrofolate + L-Homocysteine <=> Tetrahydrofolate + L-Methionine (R00946, EC 2.1.1.13). Catalysed by 5-methyltetrahydrofolate--homocysteine methyltransferase: metH (RHAL1_02629).

[Reaction sequence 14 (genes listed for only part of it)]
1) Pyruvate => (R)-2-Methylmalate. Reaction R07399. No gene is listed for this step.
2) (R)-2-Methylmalate => 2-Methylmaleate. (R)-2-Methylmalate <=> 2-Methylmaleate + H2O (R03896, EC 4.2.1.35). Catalysed by 3-isopropylmalate/(R)-2-methylmalate dehydratase large subunit: leuC (RHAL1_03436); 3-isopropylmalate/(R)-2-methylmalate dehydratase small subunit: leuD (RHAL1_00069).
3) 2-Methylmaleate => D-erythro-3-Methylmalate. 2-Methylmaleate + H2O <=> D-erythro-3-Methylmalate (R03898, EC 4.2.1.35). Catalysed by 3-isopropylmalate/(R)-2-methylmalate dehydratase large subunit: leuC; 3-isopropylmalate/(R)-2-methylmalate dehydratase small subunit: leuD.
4) D-erythro-3-Methylmalate => 2-Oxobutanoate. 2-Oxobutanoate + CO2 + NADH + H+ <=> D-erythro-3-Methylmalate + NAD+ (R00994, EC 1.1.1.85). Catalysed by 3-isopropylmalate dehydrogenase: leuB (RHAL1_02175).

[Further reactions]
- N-Acetyl-L-citrulline => L-Citrulline. N-Acetyl-L-citrulline + H2O <=> Acetate + L-Citrulline (R09107, EC 3.5.1.16). Catalysed by acetylornithine deacetylase: RHAL1_02543, RHAL1_03891.
- L-Threonine => 2-Oxobutanoate. L-Threonine <=> 2-Oxobutanoate + Ammonia (R00996, EC 4.3.1.19). Catalysed by threonine dehydratase: ilvA (RHAL1_02744).
- L-Methionine => S-Adenosyl-L-methionine. Orthophosphate + Diphosphate + S-Adenosyl-L-methionine <=> ATP + L-Methionine + H2O (R00177, EC 2.5.1.6). Catalysed by S-adenosylmethionine synthetase: metK (RHAL1_01818).
- S-Adenosyl-L-homocysteine => S-Ribosyl-L-homocysteine. S-Adenosyl-L-homocysteine + H2O <=> S-Ribosyl-L-homocysteine + Adenine (R00194, EC 3.2.2.9). Catalysed by adenosylhomocysteine nucleosidase: RHAL1_00136.
- L-Arginine => L-Ornithine + Urea. L-Arginine + H2O <=> L-Ornithine + Urea (R00551, EC 3.5.3.1). Catalysed by arginase: arcB (RHAL1_00525).
- O-Phospho-L-homoserine => L-Threonine. O-Phospho-L-homoserine + H2O <=> L-Threonine + Orthophosphate (R01466, EC 4.2.3.1). Catalysed by threonine synthase: thrC (RHAL1_01101), RHAL1_03373.
- D-Fructose 1,6-bisphosphate <=> D-Glyceraldehyde 3-phosphate. D-Fructose 1,6-bisphosphate <=> Glycerone phosphate + D-Glyceraldehyde 3-phosphate (R01068, EC 4.1.2.13). Catalysed by fructose-bisphosphate aldolase, class I: fda (RHAL1_00363).
- Prephenate => Phenylpyruvate. Prephenate <=> Phenylpyruvate + H2O + CO2 (R01373, EC 4.2.1.51). Catalysed by prephenate dehydratase: RHAL1_00588.
- Phenylpyruvate => L-Phenylalanine. L-Phenylalanine + 2-Oxoglutarate <=> Phenylpyruvate + L-Glutamate (R00694, EC 2.6.1.1, 2.6.1.9). Catalysed by aspartate aminotransferase: aatA (RHAL1_00767); histidinol-phosphate aminotransferase: hisC.
- Prephenate => 3-(4-Hydroxyphenyl)pyruvate. Prephenate + NAD+ <=> 3-(4-Hydroxyphenyl)pyruvate + CO2 + NADH + H+ (R01728, EC 1.3.1.12). Catalysed by cyclohexadieny/prephenate dehydrogenase: tyrC (RHAL1_00440).
- 3-(4-Hydroxyphenyl)pyruvate => L-Tyrosine. L-Tyrosine + 2-Oxoglutarate <=> 3-(4-Hydroxyphenyl)pyruvate + L-Glutamate (R00734, EC 2.6.1.1, 2.6.1.9). Catalysed by aspartate aminotransferase: aatA; histidinol-phosphate aminotransferase: hisC.
- L-Arogenate => L-Tyrosine. L-Arogenate + NAD+ <=> L-Tyrosine + CO2 + NADH + H+ (R00732, EC 1.3.1.43). Catalysed by cyclohexadieny/prephenate dehydrogenase: tyrC.
- L-Arogenate => L-Phenylalanine. L-Arogenate <=> L-Phenylalanine + H2O + CO2 (R00691, EC 4.2.1.51). Catalysed by prephenate dehydratase: RHAL1_00588.
- L-Serine => O-Acetyl-L-serine. L-Serine + Acetyl-CoA <=> O-Acetyl-L-serine + CoA (R00586, EC 2.3.1.30). Catalysed by serine O-acetyltransferase: cysE (RHAL1_03661).
- D-Ribose 5-phosphate => 5-Phospho-alpha-D-ribose 1-diphosphate. ATP + D-Ribose 5-phosphate <=> AMP + 5-Phospho-alpha-D-ribose 1-diphosphate (R01049, EC 2.7.6.1). Catalysed by ribose-phosphate pyrophosphokinase: prsA (RHAL1_03118).
- Pyruvate => Oxaloacetate. ATP + Pyruvate + HCO3- <=> ADP + Orthophosphate + Oxaloacetate (R00344, EC 6.4.1.1). Catalysed by pyruvate carboxylase: pyc (RHAL1_03047).
- 3-Methyl-2-oxobutanoic acid => alpha-Isopropylmalate. alpha-Isopropylmalate + CoA <=> Acetyl-CoA + 3-Methyl-2-oxobutanoic acid + H2O (R01213, EC 2.3.3.13). Catalysed by 2-isopropylmalate synthase: leuA (RHAL1_04130).
- alpha-Isopropylmalate => (2R,3S)-3-Isopropylmalate. (2R,3S)-3-Isopropylmalate <=> alpha-Isopropylmalate (R10170, EC 4.2.1.33). Catalysed by 3-isopropylmalate/(R)-2-methylmalate dehydratase large subunit: leuC; 3-isopropylmalate/(R)-2-methylmalate dehydratase small subunit: leuD.
- (2R,3S)-3-Isopropylmalate => 4-Methyl-2-oxopentanoate. (2R,3S)-3-Isopropylmalate + NAD+ <=> 4-Methyl-2-oxopentanoate + CO2 + NADH + H+ (R10052, EC 1.1.1.85). Catalysed by 3-isopropylmalate dehydrogenase: leuB.
- L-Aspartate <=> Oxaloacetate. L-Aspartate + 2-Oxoglutarate <=> Oxaloacetate + L-Glutamate (R00355, EC 2.6.1.1). Catalysed by aspartate aminotransferase: aatA.
- L-Aspartate => L-Asparagine. ATP + L-Aspartate + L-Glutamine + H2O <=> AMP + Diphosphate + L-Asparagine + L-Glutamate (R00578, EC 6.3.5.4). Catalysed by asparagine synthase (glutamine-hydrolysing): RHAL1_00824, RHAL1_00825.
- L-Glutamate => L-Glutamine. ATP + L-Glutamate + Ammonia <=> ADP + Orthophosphate + L-Glutamine (R00253, EC 6.3.1.2). Catalysed by glutamine synthetase: glnII (RHAL1_02039), glnA (RHAL1_02040).
- L-Glutamine => L-Glutamate. 2 L-Glutamate + NADP+ <=> L-Glutamine + 2-Oxoglutarate + NADPH + H+ (R00114, EC 1.4.1.13). Catalysed by glutamate synthase (NADPH) large chain: gltB (RHAL1_03553); glutamate synthase (NADPH) small chain: gltD (RHAL1_03552).
- L-Threonine <=> Glycine. L-Threonine <=> Glycine + Acetaldehyde (R00751, EC 4.1.2.48). Catalysed by threonine aldolase: ltaE (RHAL1_03248).
- Glycine <=> L-Serine. 5,10-Methylenetetrahydrofolate + Glycine + H2O <=> Tetrahydrofolate + L-Serine (R00945, EC 2.1.2.1). Catalysed by glycine hydroxymethyltransferase: glyA (RHAL1_01794).
- L-Serine => Pyruvate. L-Serine <=> Pyruvate + Ammonia (R00220, EC 4.3.1.17, 4.3.1.19). Catalysed by L-serine dehydratase: sdaA (RHAL1_04069); threonine dehydratase: ilvA.
- L-Ornithine => L-Proline. L-Ornithine <=> L-Proline + Ammonia (R00671, EC 4.3.1.12). Catalysed by ornithine cyclodeaminase: ocd (RHAL1_02560).
- (S)-1-Pyrroline-5-carboxylate => L-Proline. L-Proline + NAD+ <=> (S)-1-Pyrroline-5-carboxylate + NADH + H+ (R01248, EC 1.5.1.2). Catalysed by pyrroline-5-carboxylate reductase: proC.
- L-Histidinol => L-Histidine. L-Histidinol + 2 NAD+ + H2O <=> L-Histidine + 2 NADH + 2 H+ (R01158, EC 1.1.1.23). Catalysed by histidinol dehydrogenase: hisD.
- L-Leucine <=> 4-Methyl-2-oxopentanoate. L-Leucine + 2-Oxoglutarate <=> 4-Methyl-2-oxopentanoate + L-Glutamate (R01090, EC 2.6.1.42). Catalysed by branched-chain amino acid aminotransferase: RHAL1_00979, RHAL1_03106, ilvE.

This pathway is Biosynthesis of amino acids - Beijerinckiaceae bacterium RH AL1.
KEGG pathway bbar01230
Class: Pathway map

[Modules complete in this genome]
- Valine/isoleucine biosynthesis, pyruvate => valine / 2-oxobutanoate => isoleucine (M00019)
- Serine biosynthesis, glycerate-3P => serine (M00020)
- Cysteine biosynthesis, serine => cysteine (M00021)
- Shikimate pathway, phosphoenolpyruvate + erythrose-4P => chorismate (M00022)
- Tryptophan biosynthesis, chorismate => tryptophan (M00023)
- Histidine biosynthesis, PRPP => histidine (M00026)
- Ornithine biosynthesis, glutamate => ornithine (M00028)
- Citrate cycle, first carbon oxidation, oxaloacetate => 2-oxoglutarate (M00010)
- Glycolysis, core module involving three-carbon compounds (M00002)
- PRPP biosynthesis, ribose-5P => PRPP (M00005)
- Pentose phosphate pathway, non-oxidative phase, fructose-6P => ribose-5P (M00007)
- Proline biosynthesis, glutamate => proline (M00015)
- Isoleucine biosynthesis, threonine => 2-oxobutanoate => isoleucine (M00570)
- Leucine biosynthesis, 2-oxoisovalerate => 2-oxoisocaproate (M00432)
- Arginine biosynthesis, ornithine => arginine (M00844)
